C_ramosum (behzadk/ParaGEM): Cell Envelope Biosynthesis
Organism: an organism or community that the file does not name
87 reactions and 37 genes.
The model file names no subsystems; reactions are grouped by the subsystem or pathway that their identifiers have in BiGG, VMH, KEGG or MetaCyc, so a group may be only a fragment of its pathway.

1. 3-oxoacyl-[acyl-carrier-protein] reductase (n-C4:0), EC 1.1.1.100
   Acetoacetyl-ACP + H+ + NADPH <=> (3R)-3-Hydroxyacyl-[acyl-carrier protein] + NADP+  (cytosol)
   Genes: EDS18002_1 or EDS18071_1 or EDS18432_1

2. 3-hydroxyacyl-[acyl-carrier-protein] dehydratase (n-C4:0), EC 4.2.1.58
   (3R)-3-Hydroxyacyl-[acyl-carrier protein] => But-2-enoyl-[acyl-carrier protein] + H2O  (cytosol)
   Genes: EDS18069_1

3. Enoyl-[acyl-carrier-protein] reductase (NADH) (n-C4:0), EC 2.3.1.-
   But-2-enoyl-[acyl-carrier protein] + H+ + NADH => Butyryl-ACP (n-C4:0ACP) + NAD+  (cytosol)
   Genes: EDS18074_1

4. 3-oxoacyl-[acyl-carrier-protein] synthase (n-C6:0), EC 2.3.1.86
   Butyryl-ACP (n-C4:0ACP) + H+ + Malonyl-[acyl-carrier protein] => 3-Oxohexanoyl-[acyl-carrier protein] + Acyl carrier protein + CO2  (cytosol)
   Genes: EDS18070_1

5. 3-oxoacyl-[acyl-carrier-protein] reductase (n-C6:0), EC 2.3.1.86
   3-Oxohexanoyl-[acyl-carrier protein] + H+ + NADPH <=> (R)-3-Hydroxyhexanoyl-[acyl-carrier protein] + NADP+  (cytosol)
   Genes: EDS18002_1 or EDS18071_1 or EDS18432_1

6. 3-hydroxyacyl-[acyl-carrier-protein] dehydratase (n-C6:0), EC 4.2.1.59
   (R)-3-Hydroxyhexanoyl-[acyl-carrier protein] => H2O + Trans-Hex-2-enoyl-[acyl-carrier protein]  (cytosol)
   Genes: EDS18069_1

7. Enoyl-[acyl-carrier-protein] reductase (NADH) (n-C6:0), EC 2.3.1.-
   H+ + NADH + Trans-Hex-2-enoyl-[acyl-carrier protein] => Hexanoyl-ACP (n-C6:0ACP) + NAD+  (cytosol)
   Genes: EDS18074_1

8. 3-oxoacyl-[acyl-carrier-protein] synthase (n-C8:0), EC 2.3.1.86
   H+ + Hexanoyl-ACP (n-C6:0ACP) + Malonyl-[acyl-carrier protein] => 3-Oxooctanoyl-[acyl-carrier protein] + Acyl carrier protein + CO2  (cytosol)
   Genes: EDS18070_1

9. 3-oxoacyl-[acyl-carrier-protein] reductase (n-C8:0), EC 2.3.1.86
   3-Oxooctanoyl-[acyl-carrier protein] + H+ + NADPH <=> (R)-3-Hydroxyoctanoyl-[acyl-carrier protein] + NADP+  (cytosol)
   Genes: EDS18002_1 or EDS18071_1 or EDS18432_1

10. 3-hydroxyacyl-[acyl-carrier-protein] dehydratase (n-C8:0), EC 4.2.1.59
   (R)-3-Hydroxyoctanoyl-[acyl-carrier protein] => H2O + Trans-Oct-2-enoyl-[acyl-carrier protein]  (cytosol)
   Genes: EDS18069_1

11. Enoyl-[acyl-carrier-protein] reductase (NADH) (n-C8:0), EC 2.3.1.-
   H+ + NADH + Trans-Oct-2-enoyl-[acyl-carrier protein] => NAD+ + Octanoyl-ACP (n-C8:0ACP)  (cytosol)
   Genes: EDS18074_1

12. 3-oxoacyl-[acyl-carrier-protein] synthase (n-C10:0), EC 2.3.1.86
   H+ + Malonyl-[acyl-carrier protein] + Octanoyl-ACP (n-C8:0ACP) => 3-Oxodecanoyl-[acyl-carrier protein] + Acyl carrier protein + CO2  (cytosol)
   Genes: EDS18070_1

13. 3-oxoacyl-[acyl-carrier-protein] reductase (n-C10:0), EC 2.3.1.86
   3-Oxodecanoyl-[acyl-carrier protein] + H+ + NADPH <=> (R)-3-Hydroxydecanoyl-[acyl-carrier protein] + NADP+  (cytosol)
   Genes: EDS18002_1 or EDS18071_1 or EDS18432_1

14. 3-hydroxyacyl-[acyl-carrier-protein] dehydratase (n-C10:0), EC 4.2.1.59
   (R)-3-Hydroxydecanoyl-[acyl-carrier protein] => H2O + Trans-Dec-2-enoyl-[acyl-carrier protein]  (cytosol)
   Genes: EDS18069_1

15. Enoyl-[acyl-carrier-protein] reductase (NADH) (n-C10:0), EC 2.3.1.-
   H+ + NADH + Trans-Dec-2-enoyl-[acyl-carrier protein] => Decanoyl-ACP (n-C10:0ACP) + NAD+  (cytosol)
   Genes: EDS18074_1

16. 3-oxoacyl-[acyl-carrier-protein] synthase (n-C12:0), EC 2.3.1.86
   Decanoyl-ACP (n-C10:0ACP) + H+ + Malonyl-[acyl-carrier protein] => 3-Oxododecanoyl-[acyl-carrier protein] + Acyl carrier protein + CO2  (cytosol)
   Genes: EDS18070_1

17. 3-oxoacyl-[acyl-carrier-protein] reductase (n-C12:0), EC 2.3.1.86
   3-Oxododecanoyl-[acyl-carrier protein] + H+ + NADPH <=> (R)-3-Hydroxydodecanoyl-[acyl-carrier protein] + NADP+  (cytosol)
   Genes: EDS18002_1 or EDS18071_1 or EDS18432_1

18. 3-hydroxyacyl-[acyl-carrier-protein] dehydratase (n-C12:0), EC 4.2.1.59
   (R)-3-Hydroxydodecanoyl-[acyl-carrier protein] => H2O + Trans-Dodec-2-enoyl-[acyl-carrier protein]  (cytosol)
   Genes: EDS18069_1

19. Enoyl-[acyl-carrier-protein] reductase (NADH) (n-C12:0), EC 2.3.1.-
   H+ + NADH + Trans-Dodec-2-enoyl-[acyl-carrier protein] => Dodecanoyl-ACP (n-C12:0ACP) + NAD+  (cytosol)
   Genes: EDS18074_1

20. 3-oxoacyl-[acyl-carrier-protein] synthase (n-C14:0), EC 2.3.1.86
   Dodecanoyl-ACP (n-C12:0ACP) + H+ + Malonyl-[acyl-carrier protein] => 3-Oxotetradecanoyl-[acyl-carrier protein] + Acyl carrier protein + CO2  (cytosol)
   Genes: EDS18070_1

21. 3-oxoacyl-[acyl-carrier-protein] reductase (n-C14:0), EC 2.3.1.86
   3-Oxotetradecanoyl-[acyl-carrier protein] + H+ + NADPH <=> (R)-3-Hydroxytetradecanoyl-[acyl-carrier protein] + NADP+  (cytosol)
   Genes: EDS18002_1 or EDS18071_1 or EDS18432_1

22. 3-hydroxyacyl-[acyl-carrier-protein] dehydratase (n-C14:0), EC 4.2.1.59
   (R)-3-Hydroxytetradecanoyl-[acyl-carrier protein] => H2O + Trans-Tetradec-2-enoyl-[acyl-carrier protein]  (cytosol)
   Genes: EDS18069_1

23. Enoyl-[acyl-carrier-protein] reductase (NADH) (n-C14:0), EC 2.3.1.-
   H+ + NADH + Trans-Tetradec-2-enoyl-[acyl-carrier protein] => Myristoyl-ACP (n-C14:0ACP) + NAD+  (cytosol)
   Genes: EDS18074_1

24. 3-oxoacyl-[acyl-carrier-protein] synthase (n-C16:0), EC 2.3.1.86
   H+ + Malonyl-[acyl-carrier protein] + Myristoyl-ACP (n-C14:0ACP) => 3-Oxohexadecanoyl-[acyl-carrier protein] + Acyl carrier protein + CO2  (cytosol)
   Genes: EDS18070_1

25. 3-oxoacyl-[acyl-carrier-protein] reductase (n-C16:0), EC 2.3.1.86
   3-Oxohexadecanoyl-[acyl-carrier protein] + H+ + NADPH <=> R-3-hydroxypalmitoyl-[acyl-carrier protein] + NADP+  (cytosol)
   Genes: EDS18002_1 or EDS18071_1 or EDS18432_1

26. 3-hydroxyacyl-[acyl-carrier-protein] dehydratase (n-C16:0), EC 4.2.1.59
   R-3-hydroxypalmitoyl-[acyl-carrier protein] => H2O + Trans-Hexadec-2-enoyl-[acyl-carrier protein]  (cytosol)
   Genes: EDS18069_1

27. Enoyl-[acyl-carrier-protein] reductase (NADH) (n-C16:0), EC 1.3.1.9
   H+ + NADH + Trans-Hexadec-2-enoyl-[acyl-carrier protein] => NAD+ + Palmitoyl-ACP (n-C16:0ACP)  (cytosol)
   Genes: EDS18074_1

28. 3-oxoacyl-[acyl-carrier-protein] synthase (n-C18:0), EC 2.3.1.41
   H+ + Malonyl-[acyl-carrier protein] + Palmitoyl-ACP (n-C16:0ACP) => 3-Oxooctadecanoyl-[acyl-carrier protein] + Acyl carrier protein + CO2  (cytosol)
   Genes: EDS18070_1

29. 3-oxoacyl-[acyl-carrier-protein] reductase (n-C18:0), EC 1.1.1.100
   3-Oxooctadecanoyl-[acyl-carrier protein] + H+ + NADPH <=> (R)-3-Hydroxyoctadecanoyl-[acyl-carrier protein] + NADP+  (cytosol)
   Genes: EDS18002_1 or EDS18071_1 or EDS18432_1

30. 3-hydroxyacyl-[acyl-carrier-protein] dehydratase (n-C18:0), EC 4.2.1.61
   (R)-3-Hydroxyoctadecanoyl-[acyl-carrier protein] => H2O + Trans-octadec-2-enoyl-[acyl-carrier protein]  (cytosol)
   Genes: EDS18069_1

31. Enoyl-[acyl-carrier-protein] reductase (NADH) (n-C18:0), EC 1.3.1.9
   H+ + NADH + Trans-octadec-2-enoyl-[acyl-carrier protein] => NAD+ + Octadecanoyl-ACP (n-C18:0ACP)  (cytosol)
   Genes: EDS18074_1

32. Acyl-[acyl-carrier-protein] synthetase  (n-C16:1)
   Acyl carrier protein + ATP + Hexadecenoate (n-C16:1) => AMP + Cis-hexadec-9-enoyl-[acyl-carrier protein] (n-C16:1) + Diphosphate  (cytosol)

33. 3-oxoacyl-[acyl-carrier-protein] synthase (n-C18:1), EC 2.3.1.179
   H+ + Cis-hexadec-9-enoyl-[acyl-carrier protein] (n-C16:1) + Malonyl-[acyl-carrier protein] => 3-oxo-cis-vacc-11-enoyl-[acyl-carrier protein] + Acyl carrier protein + CO2  (cytosol)
   Genes: EDS18070_1

34. 3-oxoacyl-[acyl-carrier-protein] reductase (n-C18:1), EC 1.1.1.100
   3-oxo-cis-vacc-11-enoyl-[acyl-carrier protein] + H+ + NADPH => (R)-3-hydroxy-cis-vacc-11-enoyl-[acyl-carrier protein] + NADP+  (cytosol)
   Genes: EDS18002_1 or EDS18071_1 or EDS18432_1

35. 3-hydroxyacyl-[acyl-carrier-protein] dehydratase (n-C18:1), EC 4.2.1.61
   (R)-3-hydroxy-cis-vacc-11-enoyl-[acyl-carrier protein] => H2O + Trans-3-cis-11-vacceoyl-[acyl-carrier protein]  (cytosol)
   Genes: EDS18069_1

36. Enoyl-[acyl-carrier-protein] reductase (NADH) (n-C18:1), EC 1.3.1.9
   H+ + NADH + Trans-3-cis-11-vacceoyl-[acyl-carrier protein] => NAD+ + Cis-octadec-11-enoyl-[acyl-carrier protein] (n-C18:1)  (cytosol)
   Genes: EDS18074_1

37. Acyl-[acyl-carrier-protein] synthetase  (n-C18:1)
   Acyl carrier protein + ATP + Octadecenoate (n-C18:1) => AMP + Cis-octadec-11-enoyl-[acyl-carrier protein] (n-C18:1) + Diphosphate  (cytosol)

38. Acyl-[acyl-carrier-protein] synthetase  (n-C12:0), EC 6.2.1.
   Acyl carrier protein + ATP + Dodecanoate (n-C12:0) => AMP + Dodecanoyl-ACP (n-C12:0ACP) + Diphosphate  (cytosol)

39. Trans-2-decenoyl-ACP isomerase
   Trans-Dec-2-enoyl-[acyl-carrier protein] <=> Cis-dec-3-enoyl-[acyl-carrier protein] (n-C10:1)  (cytosol)

40. 3-oxoacyl-[acyl-carrier-protein] synthase (n-C12:1), EC 2.3.1.41
   Cis-dec-3-enoyl-[acyl-carrier protein] (n-C10:1) + H+ + Malonyl-[acyl-carrier protein] => 3-oxo-cis-dodec-5-enoyl-[acyl-carrier protein] + Acyl carrier protein + CO2  (cytosol)
   Genes: EDS18070_1

41. 3-oxoacyl-[acyl-carrier-protein] reductase (n-C12:1), EC 1.1.1.100
   3-oxo-cis-dodec-5-enoyl-[acyl-carrier protein] + H+ + NADPH => (R)-3-hydroxy-cis-dodec-5-enoyl-[acyl-carrier protein] + NADP+  (cytosol)
   Genes: EDS18002_1 or EDS18071_1 or EDS18432_1

42. 3-hydroxyacyl-[acyl-carrier-protein] dehydratase (n-C12:1), EC 4.2.1.61
   (R)-3-hydroxy-cis-dodec-5-enoyl-[acyl-carrier protein] => H2O + Trans-3-cis-5-dodecenoyl-[acyl-carrier protein]  (cytosol)
   Genes: EDS18069_1

43. Enoyl-[acyl-carrier-protein] reductase (NADH) (n-C12:1), EC 1.3.1.9
   H+ + NADH + Trans-3-cis-5-dodecenoyl-[acyl-carrier protein] => Cis-dodec-5-enoyl-[acyl-carrier protein] (n-C12:1) + NAD+  (cytosol)
   Genes: EDS18074_1

44. 3-oxoacyl-[acyl-carrier-protein] synthase (n-C14:1), EC 2.3.1.41
   Cis-dodec-5-enoyl-[acyl-carrier protein] (n-C12:1) + H+ + Malonyl-[acyl-carrier protein] => 3-oxo-cis-myristol-7-eoyl-[acyl-carrier protein] + Acyl carrier protein + CO2  (cytosol)
   Genes: EDS18070_1

45. 3-oxoacyl-[acyl-carrier-protein] reductase (n-C14:1), EC 1.1.1.100
   3-oxo-cis-myristol-7-eoyl-[acyl-carrier protein] + H+ + NADPH => (R)-3-hydroxy-cis-myristol-7-eoyl-[acyl-carrier protein] + NADP+  (cytosol)
   Genes: EDS18002_1 or EDS18071_1 or EDS18432_1

46. 3-hydroxyacyl-[acyl-carrier-protein] dehydratase (n-C14:1), EC 4.2.1.61
   (R)-3-hydroxy-cis-myristol-7-eoyl-[acyl-carrier protein] => H2O + Trans-3-cis-7-myristoleoyl-[acyl-carrier protein]  (cytosol)
   Genes: EDS18069_1

47. Enoyl-[acyl-carrier-protein] reductase (NADH) (n-C14:1), EC 1.3.1.9
   H+ + NADH + Trans-3-cis-7-myristoleoyl-[acyl-carrier protein] => NAD+ + Cis-tetradec-7-enoyl-[acyl-carrier protein] (n-C14:1)  (cytosol)
   Genes: EDS18074_1

48. 3-oxoacyl-[acyl-carrier-protein] synthase (n-C16:1), EC 2.3.1.41
   H+ + Malonyl-[acyl-carrier protein] + Cis-tetradec-7-enoyl-[acyl-carrier protein] (n-C14:1) => 3-oxo-cis-palm-9-eoyl-[acyl-carrier protein] + Acyl carrier protein + CO2  (cytosol)
   Genes: EDS18070_1

49. 3-oxoacyl-[acyl-carrier-protein] reductase (n-C16:1), EC 1.1.1.100
   3-oxo-cis-palm-9-eoyl-[acyl-carrier protein] + H+ + NADPH => (R)-3-hydroxy-cis-palm-9-eoyl-[acyl-carrier protein] + NADP+  (cytosol)
   Genes: EDS18002_1 or EDS18071_1 or EDS18432_1

50. 3-hydroxyacyl-[acyl-carrier-protein] dehydratase (n-C16:1), EC 4.2.1.61
   (R)-3-hydroxy-cis-palm-9-eoyl-[acyl-carrier protein] => H2O + Trans-3-cis-9-palmitoleoyl-[acyl-carrier protein]  (cytosol)
   Genes: EDS18069_1

51. Enoyl-[acyl-carrier-protein] reductase (NADH) (n-C16:1), EC 1.3.1.9
   H+ + NADH + Trans-3-cis-9-palmitoleoyl-[acyl-carrier protein] => Cis-hexadec-9-enoyl-[acyl-carrier protein] (n-C16:1) + NAD+  (cytosol)
   Genes: EDS18074_1

52. D-alanine-D-alanine ligase (reversible), EC 6.3.2.4
   2 D-Alanine + ATP <=> ADP + D-Alanyl-D-alanine + H+ + Phosphate  (cytosol)
   Genes: EDS17190_1 or EDS17988_1 or EDS19025_1

53. UDP-N-acetylmuramoyl-L-alanyl-D-glutamyl-meso-2,6-diaminopimeloyl-D-alanyl-D-alanine synthetase, EC 6.3.2.10
   D-Alanyl-D-alanine + ATP + UDP-N-acetylmuramoyl-L-alanyl-D-gamma-glutamyl-meso-2,6-diaminopimelate => ADP + H+ + Phosphate + UDP-N-acetylmuramoyl-L-alanyl-D-glutamyl-meso-2,6-diaminopimeloyl-D-alanyl-D-alanine  (cytosol)
   Genes: EDS17189_1

54. Phospho-N-acetylmuramoyl-pentapeptide-transferase (meso-2,6-diaminopimelate), EC 2.7.8.13
   Undecaprenyl phosphate + UDP-N-acetylmuramoyl-L-alanyl-D-glutamyl-meso-2,6-diaminopimeloyl-D-alanyl-D-alanine => Undecaprenyl-diphospho-N-acetylmuramoyl-L-alanyl-D-glutamyl-meso-2,6-diaminopimeloyl-D-alanyl-D-alanine + UMP  (cytosol)
   Genes: EDS19252_1

55. UDP-N-acetylglucosamine-N-acetylmuramyl-(pentapeptide)pyrophosphoryl-undecaprenol N-acetylglucosamine transferase, EC 2.4.1.227
   UDP-N-acetyl-D-glucosamine + Undecaprenyl-diphospho-N-acetylmuramoyl-L-alanyl-D-glutamyl-meso-2,6-diaminopimeloyl-D-alanyl-D-alanine => H+ + Undecaprenyl-diphospho-N-acetylmuramoyl-(N-acetylglucosamine)-L-ala-D-glu-meso-2,6-diaminopimeloyl-D-ala-D-ala + UDP  (cytosol)
   Genes: EDS19259_1

56. PBP substrate translocator
   Undecaprenyl-diphospho-N-acetylmuramoyl-(N-acetylglucosamine)-L-ala-D-glu-meso-2,6-diaminopimeloyl-D-ala-D-ala [cytosol] <=> Undecaprenyl-diphospho-N-acetylmuramoyl-(N-acetylglucosamine)-L-ala-D-glu-meso-2,6-diaminopimeloyl-D-ala-D-ala [extracellular space]

57. Murein polymerizing transglycosylase 2 (three linked units)
   Two linked disacharide pentapeptide murein units (uncrosslinked, middle of chain) + Undecaprenyl-diphospho-N-acetylmuramoyl-(N-acetylglucosamine)-L-ala-D-glu-meso-2,6-diaminopimeloyl-D-ala-D-ala => H+ + Three linked disacharide pentapeptide murein units (uncrosslinked, middle of chain) + Undecaprenyl diphosphate  (extracellular space)
   Genes: EDS19945_1

58. Murein crosslinking transpeptidase 1A:(A2pm->D-ala) (periplasm)
   Three linked disacharide pentapeptide murein units (uncrosslinked, middle of chain) => 2 D-Alanine + Three disacharide linked murein units (pentapeptide crosslinked tetrapeptide (A2pm->D-ala) tetrapeptide corsslinked tetrapeptide (A2pm->D-ala)) (middle of chain)  (extracellular space)
   Genes: EDS19945_1

59. Murein D,D-carboxypeptidase (murein5px4px4p) (periplasm), EC 3.4.16.4
   H2O + Three disacharide linked murein units (pentapeptide crosslinked tetrapeptide (A2pm->D-ala) tetrapeptide corsslinked tetrapeptide (A2pm->D-ala)) (middle of chain) => D-Alanine + Three disacharide linked murein units (tetrapeptide crosslinked tetrapeptide (A2pm->D-ala) & tetrapeptide corsslinked tetrapeptide (A2pm->D-ala)) (middle of chain)  (extracellular space)
   Genes: EDS19205_1 or EDS19274_1

60. Undecaprenyl-diphosphatase (periplasm)
   H2O + Undecaprenyl diphosphate => H+ + Phosphate + Undecaprenyl phosphate  (extracellular space)
   Genes: EDS17840_1 or EDS19325_1

61. Murein polymerizing transglycosylase
   2 Undecaprenyl-diphospho-N-acetylmuramoyl-(N-acetylglucosamine)-L-ala-D-glu-meso-2,6-diaminopimeloyl-D-ala-D-ala => 2 H+ + Two linked disacharide pentapeptide murein units (uncrosslinked, middle of chain) + 2 Undecaprenyl diphosphate  (extracellular space)
   Genes: EDS19945_1

62. Murein crosslinking transpeptidase 1A:(A2pm->D-ala) (periplasm)
   Two linked disacharide pentapeptide murein units (uncrosslinked, middle of chain) => D-Alanine + Two disacharide linked murein units, pentapeptide crosslinked tetrapeptide (A2pm->D-ala) (middle of chain)  (extracellular space)
   Genes: EDS19945_1

63. Murein D,D-carboxypeptidase (murein5px4p) (periplasm), EC 3.4.16.4
   H2O + Two disacharide linked murein units, pentapeptide crosslinked tetrapeptide (A2pm->D-ala) (middle of chain) => D-Alanine + Two disacharide linked murein units, tetrapeptide corsslinked tetrapeptide (A2pm->D-ala) (middle of chain)  (extracellular space)
   Genes: EDS19205_1 or EDS19274_1

64. Murein crosslinking transpeptidase 1B:(A2pm->A2pm) (periplasm)
   Two linked disacharide pentapeptide murein units (uncrosslinked, middle of chain) => D-Alanyl-D-alanine + Two disacharide linked murein units, pentapeptide corsslinked tripeptide (A2pm->A2pm) (middle of chain)  (extracellular space)
   Genes: EDS19945_1

65. Murein D,D-carboxypeptidase (murein5p5p) (periplasm), EC 3.4.16.4
   H2O + Two linked disacharide pentapeptide murein units (uncrosslinked, middle of chain) => D-Alanine + Two linked disacharide pentapeptide and tetrapeptide murein units (uncrosslinked, middle of chain)  (extracellular space)
   Genes: EDS19205_1 or EDS19274_1

66. Murein D,D-carboxypeptidase (murein5p4p) (periplasm), EC 3.4.16.4
   H2O + Two linked disacharide pentapeptide and tetrapeptide murein units (uncrosslinked, middle of chain) => D-Alanine + Two linked disacharide tetrapeptide murein units (uncrosslinked, middle of chain)  (extracellular space)
   Genes: EDS19205_1 or EDS19274_1

67. Fatty-acid-CoA thioesterase (octadecanoate), EC 3.1.2.2
   H2O + Stearoyl-CoA (n-C18:0CoA) => CoA + H+ + Octadecanoate (n-C18:0)  (cytosol)

68. Fatty-acid-CoA ligase (tetradecenoate transport via vectoral Co-A coupling)
   ATP [cytosol] + CoA [cytosol] + H+ [periplasm] + Tetradecenoate (n-C14:1) [periplasm] => AMP [cytosol] + H+ [cytosol] + Diphosphate [cytosol] + Tetradecenoyl-CoA (n-C14:1CoA) [cytosol]

69. Fatty-acid-CoA ligase (hexadecanoate transport via vectoral Co-A coupling)
   ATP [cytosol] + CoA [cytosol] + H+ [periplasm] + Hexadecanoate (n-C16:0) [periplasm] => AMP [cytosol] + H+ [cytosol] + Palmitoyl-CoA (n-C16:0CoA) [cytosol] + Diphosphate [cytosol]

70. Fatty-acid-CoA ligase (hexadecenoate transport via vectoral Co-A coupling)
   ATP [cytosol] + CoA [cytosol] + H+ [periplasm] + Hexadecenoate (n-C16:1) [periplasm] => AMP [cytosol] + H+ [cytosol] + Hexadecenoyl-CoA (n-C16:1CoA) [cytosol] + Diphosphate [cytosol]

71. Fatty-acid-CoA ligase (octadecenoate transport via vectoral Co-A coupling)
   ATP [cytosol] + CoA [cytosol] + H+ [periplasm] + Octadecenoate (n-C18:1) [periplasm] => AMP [cytosol] + H+ [cytosol] + Octadecenoyl-CoA (n-C18:1CoA) [cytosol] + Diphosphate [cytosol]

72. Glucosamine-1-phosphate N-acetyltransferase, EC 2.3.1.157
   Acetyl-CoA + D-Glucosamine 1-phosphate => N-Acetyl-D-glucosamine 1-phosphate + CoA + H+  (cytosol)
   Genes: EDS19599_1

73. UDP-N-acetylglucosamine diphosphorylase, EC 2.7.7.23
   N-Acetyl-D-glucosamine 1-phosphate + H+ + UTP => Diphosphate + UDP-N-acetyl-D-glucosamine  (cytosol)
   Genes: EDS19599_1

74. UDP-N-acetylglucosamine 2-epimerase, EC 5.1.3.14
   UDP-N-acetyl-D-glucosamine <=> UDP-N-acetyl-D-mannosamine  (cytosol)
   Genes: EDS20133_1

75. UDP-N-acetylglucosamine 1-carboxyvinyltransferase, EC 2.5.1.7
   Phosphoenolpyruvate + UDP-N-acetyl-D-glucosamine => Phosphate + UDP-N-acetyl-3-O-(1-carboxyvinyl)-D-glucosamine  (cytosol)
   Genes: EDS17246_1 or EDS19445_1

76. UDP-N-acetylenolpyruvoylglucosamine reductase, EC 1.3.1.98
   H+ + NADPH + UDP-N-acetyl-3-O-(1-carboxyvinyl)-D-glucosamine => NADP+ + UDP-N-acetylmuramate  (cytosol)
   Genes: EDS19260_1

77. UDP-N-acetylmuramoyl-L-alanine synthetase, EC 6.3.2.8
   L-Alanine + ATP + UDP-N-acetylmuramate => ADP + H+ + Phosphate + UDP-N-acetylmuramoyl-L-alanine  (cytosol)
   Genes: EDS17608_1

78. UDP-N-acetylmuramoyl-L-alanyl-D-glutamate synthetase, EC 6.3.2.9
   ATP + D-Glutamate + UDP-N-acetylmuramoyl-L-alanine => ADP + H+ + Phosphate + UDP-N-acetylmuramoyl-L-alanyl-D-glutamate  (cytosol)
   Genes: EDS19253_1

79. UDP-N-acetylmuramoyl-L-alanyl-D-glutamyl-meso-2,6-diaminopimelate synthetase, EC 6.3.2.13
   Meso-2,6-Diaminoheptanedioate + ATP + UDP-N-acetylmuramoyl-L-alanyl-D-glutamate => ADP + H+ + Phosphate + UDP-N-acetylmuramoyl-L-alanyl-D-gamma-glutamyl-meso-2,6-diaminopimelate  (cytosol)
   Genes: EDS19332_1 or EDS20203_1

80. UTP-glucose-1-phosphate uridylyltransferase (irreversible), EC 2.7.7.9
   D-Glucose 1-phosphate + H+ + UTP => Diphosphate + UDPglucose  (cytosol)
   Genes: EDS17465_1 or EDS19088_1

81. UDPglucose 6-dehydrogenase, EC 1.1.1.22
   H2O + 2 NAD+ + UDPglucose => 3 H+ + 2 NADH + UDP-D-glucuronate  (cytosol)
   Genes: EDS18883_1

82. Glutamine-fructose-6-phosphate transaminase, EC 2.6.1.16
   D-Fructose 6-phosphate + L-Glutamine => D-Glucosamine 6-phosphate + L-Glutamate  (cytosol)
   Genes: EDS17366_1 or EDS18006_1 or EDS18889_1

83. Phosphoglucosamine mutase, EC 5.4.2.10
   D-Glucosamine 1-phosphate <=> D-Glucosamine 6-phosphate  (cytosol)
   Genes: EDS18535_1

84. Glutamate racemase, EC 5.1.1.3
   D-Glutamate <=> L-Glutamate  (cytosol)
   Genes: EDS17584_1 or EDS19352_1

85. Murein D,D-carboxypeptidase (murein5p3p) (periplasm), EC 3.4.16.4
   H2O + Two linked disacharide pentapeptide and tripeptide murein units (uncrosslinked, middle of chain) => D-Alanine + Two linked disacharide tetrapeptide and tripeptide murein units (uncrosslinked, middle of chain)  (extracellular space)
   Genes: EDS19205_1 or EDS19274_1

86. DTDP-4-dehydrorhamnose reductase, EC 1.1.1.133
   DTDP-4-dehydro-6-deoxy-L-mannose + H+ + NADPH => DTDP-L-rhamnose + NADP+  (cytosol)
   Genes: EDS19216_1 or EDS19696_1

87. Undecaprenyl-diphosphatase
   H2O + Undecaprenyl diphosphate => H+ + Phosphate + Undecaprenyl phosphate  (cytosol)
   Genes: EDS17840_1 or EDS19325_1

Genes: EDS18069_1, EDS18002_1, EDS18071_1, EDS18432_1, EDS18070_1, EDS17190_1, EDS17988_1, EDS19025_1, EDS18074_1, EDS19599_1, EDS17465_1, EDS19088_1, EDS17366_1, EDS18006_1, EDS18889_1, EDS17584_1, EDS19352_1, EDS19945_1, EDS19205_1, EDS19274_1, EDS19252_1, EDS18535_1, EDS19216_1, EDS19696_1, EDS19332_1, EDS20203_1, EDS20133_1, EDS17246_1, EDS19445_1, EDS19259_1, EDS19253_1, EDS17608_1, EDS19260_1, EDS17840_1, EDS19325_1, EDS18883_1, EDS17189_1